One subsystem of Yersinia_pestis_CO92_SEED_model (yw595/SEED), a genome-scale metabolic model of Yersinia pestis CO92: 14 reactions and 14 genes.

reaction | equation | compartment | EC | gene rule | PMID
(R)-3-Hydroxytetradecanoly-[acyl-carrier-protein]:UDP-N-acetyl- | UDP-N-acetylglucosamine + HMA => UDP-3-O-(beta-hydroxymyristoyl)-N-acetylglucosamine + ACP | cytosol | 2.3.1.129 | peg.1185 | -
UDP-3-O-acetylglucosamine deacetylase | H2O + UDP-3-O-(beta-hydroxymyristoyl)-N-acetylglucosamine <=> Acetate + UDP-3-O-(beta-hydroxymyristoyl)-D-glucosamine | cytosol | 3.5.1.- | peg.718 | -
UDP-3-O-(3-hydroxymyristoyl)glucosamine acyltransferase | UDP-3-O-(beta-hydroxymyristoyl)-D-glucosamine + HMA => H+ + UDP-2,3-bis(3-hydroxytetradecanoyl)glucosamine + ACP | cytosol | 2.3.1.- | peg.1183 | -
UDP-2,3-bis(3-hydroxytetradecanoyl)-beta-D-glucosamine:2,3-bis-(3- | UDP-2,3-bis(3-hydroxytetradecanoyl)glucosamine + Lipid X <=> UDP + Lipid A disaccharide | cytosol | 2.4.1.182 | peg.1186 | -
ATP:2,3,2',3'-tetrakis(3-hydroxytetradecanoyl)-D-glucosaminyl-beta- | ATP + Lipid A disaccharide <=> ADP + Lipid IV(A) | cytosol | 2.7.1.130 | peg.1505 | -
3-deoxy-D-manno-octulosonic acid transferase | CMP-KDO + Lipid IV(A) <=> CMP + KDO-lipid IV(A) | cytosol | 2.-.-.- | peg.237 | -
3-deoxy-D-manno-octulosonic acid transferase | CMP-KDO + KDO-lipid IV(A) <=> CMP + kdo2-lipid iva | cytosol | 2.-.-.- | peg.237 | -
UDP-2,3-bis(3-hydroxytetradecanoyl)glucosamine diphosphatase | H2O + UDP-2,3-bis(3-hydroxytetradecanoyl)glucosamine => UMP + Lipid X | cytosol | 3.6.1.- | peg.3081 | -
2-Dehydro-3-deoxy-D-octonate-8-phosphate | H2O + Phosphoenolpyruvate + D-Arabinose5-phosphate => Phosphate + H+ + 3-Deoxy-D-manno-octulosonate8-phosphate | cytosol | 4.1.2.16 | peg.2093 | -
3-Deoxy-D-manno-octulosonate-8-phosphate 8-phosphohydrolase | H2O + 3-Deoxy-D-manno-octulosonate8-phosphate => Phosphate + H+ + KDO | cytosol | 3.1.3.45 | peg.3551 | -
CTP:3-deoxy-D-manno-octulosonate cytidylyltransferase | CTP + KDO => PPi + CMP-KDO | cytosol | 2.7.7.38 | peg.1509 | -
Endotoxin Synthesis (myristoyl transferase) | Lauroyl-KDO2-lipid IV(A) + Myristoyl-ACP => kdo2-lipid a + ACP | cytosol | 2.3.1.- | (peg.2131) or (peg.3603) | -
UDP-N-acetyl-D-glucosamine 4-epimerase | UDP-N-acetylglucosamine <=> UDP-N-acetyl-D-galactosamine | cytosol | 5.1.3.7 | peg.1265 | -
D-Arabinose-5-phosphate ketol-isomerase | D-Arabinose5-phosphate <=> D-Ribulose5-phosphate | cytosol | 5.3.1.13 | peg.3550 | -

Genes: peg.1185, peg.2093, peg.237, peg.3551, peg.2131, peg.3603, peg.718, peg.1186, peg.3081, peg.1505, peg.1265, peg.1509, peg.3550, peg.1183

Subsystem: KDO2-Lipid A biosynthesis